Urea cycle/amino group metabolism in Homo sapiens
Subsystem of mitocore_updated_15_04 (prashantbajpai/metabolic-model-of-mitochondria), a genome-scale metabolic model of Homo sapiens. It holds 15 reactions and 8 genes.
The model file names no subsystems; reactions are grouped by the subsystem or pathway that their identifiers have in BiGG, VMH, KEGG or MetaCyc, so a group may be only a fragment of its pathway.

1. ARGN L-Arginine + H2O --> L-Ornithine + Urea, EC 3.5.3.1
   L-Arginine + H2O -> L-Ornithine + Urea  (cytosol)
   Genes: ARG1

2. Glycine Amidinotransferase, Cytosolic, EC 2.1.4.1
   L-Arginine + Glycine <-> Guanidinoacetate + L-Ornithine  (cytosol)

3. Guanidinoacetate N-Methyltransferase, Cytosolic, EC 2.1.1.2
   S-Adenosyl-L-methionine + Guanidinoacetate <-> S-Adenosyl-L-homocysteine + Creatine + H  (cytosol)

4. CKc ATP + Creatine --> ADP + Phosphocreatine, EC 2.7.3.2
   ATP + Creatine <-> ADP + Phosphocreatine  (cytosol)
   Genes: CKB or CKM

5. CREATtmdiffir Creatine transport to/from mitochondria
   Creatine [cytosol] -> Creatine [mitochondrion]

6. CK ATP + Creatine --> ADP + Phosphocreatine, EC 2.7.3.2
   ATP + Creatine <-> ADP + Phosphocreatine  (mitochondrion)
   Genes: CKMT2

7. Phosphocreatine Transport To/from Mitochondria via Diffusion
   Phosphocreatine [mitochondrion] -> Phosphocreatine [cytosol]

8. UREAtm Urea transport
   Urea [cytosol] <-> Urea [mitochondrion]
   Genes: unknown gene

9. ARGNm L-Arginine + H2O --> L-Ornithine + Urea, EC 3.5.3.1
   L-Arginine + H2O -> L-Ornithine + Urea  (mitochondrion)
   Genes: ARG2

10. ORNTArm L-Ornithine + 2-Oxoglutarate --> L-Glutamate 5-semialdehyde + L-Glutamate, EC 2.6.1.13
   2-Oxoglutarate + L-Ornithine <-> L-Glutamate 5-semialdehyde + L-Glutamate  (mitochondrion)
   Genes: OAT

11. GLU5Km ATP + L-Glutamate --> ADP + L-Glutamyl 5-phosphate, EC 2.7.2.11
   ATP + L-Glutamate -> ADP + L-Glutamyl 5-phosphate  (mitochondrion)
   Genes: ALDH18A1

12. G5SDym L-Glutamyl 5-phosphate + NADPH + H+ --> L-Glutamate 5-semialdehyde + Orthophosphate + NADP+, EC 1.2.1.41
   L-Glutamyl 5-phosphate + H + NADPH -> L-Glutamate 5-semialdehyde + NADP + Orthophosphate  (mitochondrion)
   Genes: ALDH18A1

13. OCBTm Carbamoyl phosphate + L-Ornithine --> Orthophosphate + L-Citrulline, EC 2.1.3.3
   Carbamoyl phosphate + L-Ornithine -> L-Citrulline + H + Orthophosphate  (mitochondrion)
   Genes: OTC

14. Sarcosine Dehydrogenase, Mitochondrial
   Flavin adenine dinucleotide oxidized + Sarcosine C3H7NO2 + Tetrahydrofolate -> Flavin adenine dinucleotide reduced + Glycine + 5,10-Methylenetetrahydrofolate  (mitochondrion)

15. Spermine Synthase, EC 2.5.1.16, 2.5.1.22
   S-Adenosylmethioninamine + Spermidine -> 5-Methylthioadenosine + H + Spermine C10H30N4  (cytosol)

Genes: ALDH18A1, OAT, OTC, CKB, CKM, CKMT2, ARG1, ARG2